One subsystem of AGORA2 Enterococcus faecium UAA825, a genome-scale metabolic model of Enterococcus faecium UAA825, version 2.01: 12 reactions and 5 genes.

1. 1-deoxy-D-xylulose 5-phosphate synthase, EC 4.1.3.37
   Glyceraldehyde 3-phosphate + H+ + Pyruvate -> CO2 + 1-deoxy-D-xylulose 5-phosphate  (cytosol)
   Genes: 1157464.3.1910.peg

2. 1-deoxy-D-xylulose reductoisomerase, EC 1.1.1.267
   1-deoxy-D-xylulose 5-phosphate + H+ + NADPH -> 2-C-methyl-D-erythritol 4-phosphate + NADP+  (cytosol)

3. 2-C-methyl-D-erythritol 4-phosphate cytidylyltransferase, EC 2.7.7.60
   2-C-methyl-D-erythritol 4-phosphate + CTP + H+ -> 4-(cytidine 5-diphospho)-2-C-methyl-D-erythritol + Diphosphate  (cytosol)
   Genes: SKM_RS07485

4. 4-(cytidine 5-diphospho)-2-C-methyl-D-erythritol kinase, EC 2.7.1.148
   4-(cytidine 5-diphospho)-2-C-methyl-D-erythritol + ATP -> 2-phospho-4-(cytidine 5-diphospho)-2-C-methyl-D-erythritol + ADP + H+  (cytosol)
   Genes: SKM_RS08435

5. 2-C-methyl-D-erythritol 2,4-cyclodiphosphate synthase, EC 4.6.1.12
   2-phospho-4-(cytidine 5-diphospho)-2-C-methyl-D-erythritol -> 2-C-methyl-D-erythritol 2,4-cyclodiphosphate + CMP  (cytosol)

6. 2C-methyl-D-erythritol 2,4 cyclodiphosphate dehydratase, EC 1.17.7.1
   2-C-methyl-D-erythritol 2,4-cyclodiphosphate + NADH -> 1-hydroxy-2-methyl-2-(E)-butenyl 4-diphosphate + H2O + NAD+  (cytosol)

7. 1-hydroxy-2-methyl-2-(E)-butenyl 4-diphosphate reductase (dmpp), EC 1.17.1.2
   1-hydroxy-2-methyl-2-(E)-butenyl 4-diphosphate + H+ + NADH -> Dimethylallyl diphosphate + H2O + NAD+  (cytosol)

8. geranylgeranyltranstransferase, EC 2.5.1.81
   2-trans,6-trans,10-trans-geranylgeranyl diphosphate(3-) + Isopentenyl diphosphate -> all-trans-Pentaprenyl diphosphate + Diphosphate  (cytosol)
   Genes: SKM_RS08020 or SKM_RS08015

9. trans-pentaprenyltranstransferase, EC 2.5.1.90
   Isopentenyl diphosphate + all-trans-Pentaprenyl diphosphate -> all-trans-Hexaprenyl diphosphate + Diphosphate  (cytosol)
   Genes: SKM_RS08020 or SKM_RS08015

10. trans-hexaprenyltranstransferase, EC 2.5.1.30
   all-trans-Hexaprenyl diphosphate + Isopentenyl diphosphate -> all-trans-Heptaprenyl diphosphate + Diphosphate  (cytosol)
   Genes: SKM_RS08020 and SKM_RS08015

11. all-trans-Heptaprenyltransferase, EC 2.5.1.90
   all-trans-Heptaprenyl diphosphate + Isopentenyl diphosphate -> all-trans-Octaprenyl diphosphate + Diphosphate  (cytosol)

12. prenyl transferase, EC 2.5.1.30
   Farnesyl diphosphate + 4 Isopentenyl diphosphate -> all-trans-Heptaprenyl diphosphate + 4 Diphosphate  (cytosol)

Genes: SKM_RS08435, 1157464.3.1910.peg, SKM_RS08020, SKM_RS08015, SKM_RS07485

Subsystem: Terpenoid backbone biosynthesis